One subsystem of 1261065.4 (emmamglass/bacterialvaginosis_interactions), a genome-scale metabolic model of Gardnerella vaginalis JCP8070: 3 reactions and 3 genes.
The model file names no subsystems; reactions are grouped by the subsystem or pathway that their identifiers have in BiGG, VMH, KEGG or MetaCyc, so a group may be only a fragment of its pathway.
Identifiers like lagg:B0E33_10030 are KEGG genes, often of other species, which seem to stand in for this genome's matching genes.

reaction | equation | compartment | EC | gene rule | PMID
Acylamide aminohydrolase | Benzamide + H2O → NH3 + Benzoate | cytosol | 3.5.1.4 | lagg:B0E33_10030 or vei:Veis_0353 | -
nitrosobenzene:NADP+ oxidoreductase | Nitrobenzol + NADPH + H+ ⇌ Nitrosobenzene + H2O + NADP | cytosol | 1.7.1.- | ag:AAK26512 | -
hydroxylaminobenzene:NADP+ oxidoreductase | NADPH + H+ + Nitrosobenzene ⇌ N-Hydroxyarylamine + NADP | cytosol | 1.7.1.- | ag:AAK26512 | -

Genes: lagg:B0E33_10030, vei:Veis_0353, ag:AAK26512

Subsystem: Aminobenzoate degradation